Vitamin B6 metabolism in Butyricicoccus pullicaecorum 1.2
Subsystem of AGORA 1.03 Butyricicoccus pullicaecorum 1.2, a genome-scale metabolic model of Butyricicoccus pullicaecorum 1.2. It holds 9 reactions and 9 genes.

1. Erythrose 4-phosphate dehydrogenase, EC 1.2.1.72
   D-Erythrose 4-phosphate + H2O + NAD+ <-> 4-Phospho-D-erythronate + 2 H+ + NADH  (cytosol)
   Genes: 1203606.4.peg.1601

2. Erythronate 4-phosphate (4per) dehydrogenase, EC 1.1.1.290
   4-Phospho-D-erythronate + NAD+ <-> H+ + NADH + 2-Oxo-3-hydroxy-4-phosphobutanoate  (cytosol)
   Genes: 1203606.4.peg.1333 or 1203606.4.peg.2317

3. O-Phospho-4-hydroxy-L-threonine:2-oxoglutarate aminotransferase, EC 2.6.1.52
   L-glutamate(1-) + 2-Oxo-3-hydroxy-4-phosphobutanoate <-> 2-Oxoglutarate + O-Phospho-4-hydroxy-L-threonine  (cytosol)
   Genes: 1203606.4.peg.2938

4. 4-Hydroxy-L-threonine synthase, EC 4.2.3, 4.2.3.1
   H2O + O-Phospho-4-hydroxy-L-threonine -> 4-Hydroxy-L-threonine + phosphate  (cytosol)
   Genes: g.31101.CDS.103

5. NAD-dependent threonine 4-phosphate dehydrogenase
   NAD+ + O-Phospho-4-hydroxy-L-threonine <-> 2-Amino-3-oxo-4-phosphonooxybutyrate + H+ + NADH  (cytosol)
   Genes: g.31101.CDS.2692 or g.31101.CDS.2692

6. 4-hydroxythreonine-4-phosphate dehydrogenase
   2-Amino-3-oxo-4-phosphonooxybutyrate + H+ -> 3-Amino-2-oxopropyl phosphate + CO2  (cytosol)
   Genes: g.31101.CDS.2692

7. Pyridoxamine Kinase, EC 2.7.1.35
   ATP + Pyridoxamine -> ADP + H+ + Pyridoxamine 5-phosphate  (cytosol)
   Genes: g.31101.CDS.2151 or g.31101.CDS.2637

8. Pyridoxal Kinase, EC 2.7.1.35
   ATP + Pyridoxal -> ADP + H+ + Pyridoxal 5-phosphate  (cytosol)
   Genes: 1203606.4.peg.2817

9. Pyridoxine Kinase, EC 2.7.1.35
   ATP + Pyridoxine -> ADP + H+ + Pyridoxine 5-phosphate  (cytosol)
   Genes: g.31101.CDS.2151 or g.31101.CDS.2637